Transport, periplasmatic in Escherichia coli B7A (part 5 of 6)
Subsystem of AGORA2 Escherichia coli B7A, a genome-scale metabolic model of Escherichia coli B7A, version 2.01. It holds 1134 reactions.

- Misonidazole [cytosol] → Misonidazole [periplasm]. beta-glucuronidase reaction product export Misonidazole, periplasmatic, no gene assigned.
- Misonidazole [extracellular space] ⇌ Misonidazole [periplasm]. Misonidazole diffusion extracellular to periplasm, no gene assigned.
- Menaquinone 8 [cytosol] ⇌ Menaquinone 8 [periplasm]. Menaquinone Secretion/ Uptake (Menaquinone 8), periplasmatic, no gene assigned.
- Menaquinone 8 [extracellular space] ⇌ Menaquinone 8 [periplasm]. Menaquinone 8 diffusion extracellular to periplasm, no gene assigned.
- Mn2+ [extracellular space] ⇌ Mn2+ [periplasm]. Mn2+ diffusion extracellular to periplasm, no gene assigned.
- H+ [periplasm] + Mn2+ [periplasm] → H+ [cytosol] + Mn2+ [cytosol]. manganese transport in via proton symport, periplasmatic, no gene assigned.
- D-Mannitol [extracellular space] ⇌ D-Mannitol [periplasm]. D-Mannitol diffusion extracellular to periplasm, no gene assigned.
- D-Mannitol [periplasm] + Phosphoenolpyruvate [cytosol] → D-Mannitol 1-phosphate [cytosol] + Pyruvate [cytosol]. mannitol transport via PEP:Pyr PTS, periplasmatic, no gene assigned.
- 3-(n-Morpholino)Propanesulfonic Acid [extracellular space] ⇌ 3-(n-Morpholino)Propanesulfonic Acid [periplasm]. 3-(n-Morpholino)Propanesulfonic Acid diffusion extracellular to periplasm, no gene assigned.
- ATP [cytosol] + H2O [cytosol] + 3-(n-Morpholino)Propanesulfonic Acid [periplasm] → ADP [cytosol] + H+ [cytosol] + 3-(n-Morpholino)Propanesulfonic Acid [cytosol] + phosphate [cytosol]. MOPS transport via ABC system, periplasmatic, no gene assigned.
- Menaquinone 7 [cytosol] → Menaquinone 7 [periplasm]. Menaquinone 7 secretion, periplasmatic, no gene assigned.
- Menaquinone 7 [extracellular space] ⇌ Menaquinone 7 [periplasm]. Menaquinone 7 diffusion extracellular to periplasm, no gene assigned.
- Morphine 3-Glucuronide [extracellular space] ⇌ Morphine 3-Glucuronide [periplasm]. Morphine 3-Glucuronide diffusion extracellular to periplasm, no gene assigned.
- H+ [periplasm] + Morphine 3-Glucuronide [periplasm] → H+ [cytosol] + Morphine 3-Glucuronide [cytosol]. Glucuronate transport in via proton symport Morphine 3-Glucuronide, periplasmatic, no gene assigned.
- Morphine 6-Glucuronide [extracellular space] ⇌ Morphine 6-Glucuronide [periplasm]. Morphine 6-Glucuronide diffusion extracellular to periplasm, no gene assigned.
- H+ [periplasm] + Morphine 6-Glucuronide [periplasm] → H+ [cytosol] + Morphine 6-Glucuronide [cytosol]. Glucuronate transport in via proton symport Morphine 6-Glucuronide, periplasmatic, no gene assigned.
- Morphine [cytosol] → Morphine [periplasm]. beta-glucuronidase reaction product export Morphine, periplasmatic, no gene assigned.
- Morphine [extracellular space] ⇌ Morphine [periplasm]. Morphine diffusion extracellular to periplasm, no gene assigned.
- methanesulfonate [extracellular space] ⇌ methanesulfonate [periplasm]. methanesulfonate diffusion extracellular to periplasm, no gene assigned.
- ATP [cytosol] + H2O [cytosol] + methanesulfonate [periplasm] → ADP [cytosol] + H+ [cytosol] + methanesulfonate [cytosol] + phosphate [cytosol]. methanesulfonate transport via ABC system (periplasm), periplasmatic, no gene assigned.
- 5-Methyltetrahydrofolate [cytosol] → 5-Methyltetrahydrofolate [periplasm]. Transport of Thf, Extracellular , periplasmatic, no gene assigned.
- Metronidazole Beta-D-Glucuronide [extracellular space] ⇌ Metronidazole Beta-D-Glucuronide [periplasm]. Metronidazole Beta-D-Glucuronide diffusion extracellular to periplasm, no gene assigned.
- H+ [periplasm] + Metronidazole Beta-D-Glucuronide [periplasm] → H+ [cytosol] + Metronidazole Beta-D-Glucuronide [cytosol]. Glucuronate transport in via proton symport Metronidazole Beta-D-Glucuronide, periplasmatic, no gene assigned.
- Metronidazole [cytosol] → Metronidazole [periplasm]. beta-glucuronidase reaction product export Metronidazole, periplasmatic, no gene assigned.
- Metronidazole [extracellular space] ⇌ Metronidazole [periplasm]. Metronidazole diffusion extracellular to periplasm, no gene assigned.
- Sodium [extracellular space] ⇌ Sodium [periplasm]. Sodium diffusion extracellular to periplasm, no gene assigned.
- H+ [cytosol] + Nicotinate [cytosol] ⇌ H+ [periplasm] + Nicotinate [periplasm]. Nicotinic acid transport by proton symport reversible, periplasmatic, no gene assigned.
- Nicotinate [extracellular space] ⇌ Nicotinate [periplasm]. Nicotinate diffusion extracellular to periplasm, no gene assigned.
- H+ [periplasm] + Sodium [cytosol] ⇌ H+ [cytosol] + Sodium [periplasm]. Sodium Proton Antiporter (H:Na Is 1:1), periplasmatic, no gene assigned.
- H+ [cytosol] + Nicotinamide [cytosol] ⇌ H+ [periplasm] + Nicotinamide [periplasm]. Nicotinamide transport by proton symport reversible, periplasmatic, no gene assigned.
- Nicotinamide [extracellular space] ⇌ Nicotinamide [periplasm]. Nicotinamide diffusion extracellular to periplasm, no gene assigned.
- Nitrosochloramphenicol [extracellular space] ⇌ Nitrosochloramphenicol [periplasm]. Nitrosochloramphenicol diffusion extracellular to periplasm, no gene assigned.
- Ammonium [periplasm] ⇌ Ammonium [cytosol]. Transport of Ammonium ion, periplasmatic, no gene assigned.
- Ammonium [extracellular space] ⇌ Ammonium [periplasm]. Ammonium diffusion extracellular to periplasm, no gene assigned.
- NMN [extracellular space] ⇌ NMN [periplasm]. NMN diffusion extracellular to periplasm, no gene assigned.
- NMN [periplasm] → NMN [cytosol]. NMN permease, periplasmatic, no gene assigned.
- Nitrite [extracellular space] ⇌ Nitrite [periplasm]. Nitrite diffusion extracellular to periplasm, no gene assigned.
- H+ [periplasm] + Nitrite [periplasm] → H+ [cytosol] + Nitrite [cytosol]. nitrite transport in via proton symport, irreversible, periplasmatic, no gene assigned.
- Nitrate [extracellular space] ⇌ Nitrate [periplasm]. Nitrate diffusion extracellular to periplasm, no gene assigned.
- ATP [cytosol] + H2O [cytosol] + Nitrate [periplasm] → ADP [cytosol] + H+ [cytosol] + Nitrate [cytosol] + phosphate [cytosol]. nitrate transport via ABC system, periplasmatic (EC 3.6.3.26), no gene assigned.
- Nisoldipine (M5) Glucuronide [extracellular space] ⇌ Nisoldipine (M5) Glucuronide [periplasm]. Nisoldipine (M5) Glucuronide diffusion extracellular to periplasm, no gene assigned.
- H+ [periplasm] + Nisoldipine (M5) Glucuronide [periplasm] → H+ [cytosol] + Nisoldipine (M5) Glucuronide [cytosol]. Glucuronate transport in via proton symport Nisoldipine (M5) Glucuronide, periplasmatic, no gene assigned.
- Nisoldipine (M5) [cytosol] → Nisoldipine (M5) [periplasm]. beta-glucuronidase reaction product export Nisoldipine (M5), periplasmatic, no gene assigned.
- Nisoldipine (M5) [extracellular space] ⇌ Nisoldipine (M5) [periplasm]. Nisoldipine (M5) diffusion extracellular to periplasm, no gene assigned.
- Norverapamil Glucuronide [extracellular space] ⇌ Norverapamil Glucuronide [periplasm]. Norverapamil Glucuronide diffusion extracellular to periplasm, no gene assigned.
- H+ [periplasm] + Norverapamil Glucuronide [periplasm] → H+ [cytosol] + Norverapamil Glucuronide [cytosol]. Glucuronate transport in via proton symport Norverapamil Glucuronide, periplasmatic, no gene assigned.
- Norverapamil [extracellular space] ⇌ Norverapamil [periplasm]. Norverapamil diffusion extracellular to periplasm, no gene assigned.
- Nitrazepam, Benzalin, Neozepam [extracellular space] ⇌ Nitrazepam, Benzalin, Neozepam [periplasm]. Nitrazepam, Benzalin, Neozepam diffusion extracellular to periplasm, no gene assigned.
- N-Hydroxylated Phenacetin Glucuronide [extracellular space] ⇌ N-Hydroxylated Phenacetin Glucuronide [periplasm]. N-Hydroxylated Phenacetin Glucuronide diffusion extracellular to periplasm, no gene assigned.
- N-Hydroxylated Phenacetin Glucuronide [periplasm] + H+ [periplasm] → N-Hydroxylated Phenacetin Glucuronide [cytosol] + H+ [cytosol]. Glucuronate transport in via proton symport N-Hydroxylated Phenacetin Glucuronide, periplasmatic, no gene assigned.
- N-Hydroxylated Phenacetin [cytosol] → N-Hydroxylated Phenacetin [periplasm]. beta-glucuronidase reaction product export N-Hydroxylated Phenacetin, periplasmatic, no gene assigned.
- N-Hydroxylated Phenacetin [extracellular space] ⇌ N-Hydroxylated Phenacetin [periplasm]. N-Hydroxylated Phenacetin diffusion extracellular to periplasm, no gene assigned.
- O2 [periplasm] → O2 [cytosol]. O2 transport in via diffusion, periplasmatic, no gene assigned.
- O2 [extracellular space] ⇌ O2 [periplasm]. O2 diffusion extracellular to periplasm, no gene assigned.
- octadecanoate (n-C18:0) [extracellular space] ⇌ octadecanoate (n-C18:0) [periplasm]. octadecanoate (n-C18:0) diffusion extracellular to periplasm, no gene assigned.
- H+ [periplasm] + octadecanoate (n-C18:0) [periplasm] → H+ [cytosol] + octadecanoate (n-C18:0) [cytosol]. Octadecanoate transport via proton symport, periplasmatic, no gene assigned.
- O-Desmethylepigalantamine Glucuronide [extracellular space] ⇌ O-Desmethylepigalantamine Glucuronide [periplasm]. O-Desmethylepigalantamine Glucuronide diffusion extracellular to periplasm, no gene assigned.
- H+ [periplasm] + O-Desmethylepigalantamine Glucuronide [periplasm] → H+ [cytosol] + O-Desmethylepigalantamine Glucuronide [cytosol]. Glucuronate transport in via proton symport O-Desmethylepigalantamine Glucuronide, periplasmatic, no gene assigned.
- O-Desmethylepigalantamine [cytosol] → O-Desmethylepigalantamine [periplasm]. beta-glucuronidase reaction product export O-Desmethylepigalantamine, periplasmatic, no gene assigned.
- O-Desmethylepigalantamine [extracellular space] ⇌ O-Desmethylepigalantamine [periplasm]. O-Desmethylepigalantamine diffusion extracellular to periplasm, no gene assigned.
- O-Desmethylgalantamine Glucuronide [extracellular space] ⇌ O-Desmethylgalantamine Glucuronide [periplasm]. O-Desmethylgalantamine Glucuronide diffusion extracellular to periplasm, no gene assigned.
- H+ [periplasm] + O-Desmethylgalantamine Glucuronide [periplasm] → H+ [cytosol] + O-Desmethylgalantamine Glucuronide [cytosol]. Glucuronate transport in via proton symport O-Desmethylgalantamine Glucuronide, periplasmatic, no gene assigned.
- O-Desmethylgalantamine [cytosol] → O-Desmethylgalantamine [periplasm]. beta-glucuronidase reaction product export O-Desmethylgalantamine, periplasmatic, no gene assigned.
- O-Desmethylgalantamine [extracellular space] ⇌ O-Desmethylgalantamine [periplasm]. O-Desmethylgalantamine diffusion extracellular to periplasm, no gene assigned.
- Etravarine Monohydroxylated Glucuronide (M7) [extracellular space] ⇌ Etravarine Monohydroxylated Glucuronide (M7) [periplasm]. Etravarine Monohydroxylated Glucuronide (M7) diffusion extracellular to periplasm, no gene assigned.
- H+ [periplasm] + Etravarine Monohydroxylated Glucuronide (M7) [periplasm] → H+ [cytosol] + Etravarine Monohydroxylated Glucuronide (M7) [cytosol]. Glucuronate transport in via proton symport Etravarine Monohydroxylated Glucuronide (M7), periplasmatic, no gene assigned.
- Etravarine Monohydroxylated (M1, M2, M3) [cytosol] → Etravarine Monohydroxylated (M1, M2, M3) [periplasm]. beta-glucuronidase reaction product export Etravarine Monohydroxylated (M1  M2  M3), periplasmatic, no gene assigned.
- Etravarine Monohydroxylated (M1, M2, M3) [extracellular space] ⇌ Etravarine Monohydroxylated (M1, M2, M3) [periplasm]. Etravarine Monohydroxylated (M1, M2, M3) diffusion extracellular to periplasm, no gene assigned.
- Phenobarbital O-Glucuronide [extracellular space] ⇌ Phenobarbital O-Glucuronide [periplasm]. Phenobarbital O-Glucuronide diffusion extracellular to periplasm, no gene assigned.
- H+ [periplasm] + Phenobarbital O-Glucuronide [periplasm] → H+ [cytosol] + Phenobarbital O-Glucuronide [cytosol]. Glucuronate transport in via proton symport Phenobarbital O-Glucuronide, periplasmatic, no gene assigned.
- P-Hydroxyphenobarbital [cytosol] → P-Hydroxyphenobarbital [periplasm]. beta-glucuronidase reaction product export P-Hydroxyphenobarbital, periplasmatic, no gene assigned.
- P-Hydroxyphenobarbital [extracellular space] ⇌ P-Hydroxyphenobarbital [periplasm]. P-Hydroxyphenobarbital diffusion extracellular to periplasm, no gene assigned.
- phenylacetate [extracellular space] ⇌ phenylacetate [periplasm]. phenylacetate diffusion extracellular to periplasm, no gene assigned.
- H+ [periplasm] + phenylacetate [periplasm] ⇌ H+ [cytosol] + phenylacetate [cytosol]. phenylacetate transport in via proton symporter, periplasmatic, no gene assigned.
- Lead [extracellular space] ⇌ Lead [periplasm]. Lead diffusion extracellular to periplasm, no gene assigned.
- ATP [cytosol] + H2O [cytosol] + Lead [cytosol] → ADP [cytosol] + H+ [cytosol] + Lead [periplasm] + phosphate [cytosol]. Lead (Pb+2) ABC transporter, periplasmatic, no gene assigned.
- Protoheme [extracellular space] ⇌ Protoheme [periplasm]. Protoheme diffusion extracellular to periplasm, no gene assigned.
- ATP [cytosol] + H2O [cytosol] + Protoheme [periplasm] → ADP [cytosol] + H+ [cytosol] + Protoheme [cytosol] + phosphate [cytosol]. Heme transport via ABC system, periplasmatic, no gene assigned.
- L-phenylalanine [extracellular space] ⇌ L-phenylalanine [periplasm]. L-phenylalanine diffusion extracellular to periplasm, no gene assigned.
- H+ [periplasm] + L-phenylalanine [periplasm] ⇌ H+ [cytosol] + L-phenylalanine [cytosol]. L-phenylalanine reversible transport via proton symport, periplasmatic, no gene assigned.
- 3-(3-Hydroxyphenyl)Propionate Glucuronide [extracellular space] ⇌ 3-(3-Hydroxyphenyl)Propionate Glucuronide [periplasm]. 3-(3-Hydroxyphenyl)Propionate Glucuronide diffusion extracellular to periplasm, no gene assigned.
- H+ [periplasm] + 3-(3-Hydroxyphenyl)Propionate Glucuronide [periplasm] → H+ [cytosol] + 3-(3-Hydroxyphenyl)Propionate Glucuronide [cytosol]. Glucuronate transport in via proton symport 3-(3-Hydroxyphenyl)Propionate Glucuronide, periplasmatic, no gene assigned.
- p-hydroxyphenylpropionic acid [cytosol] → p-hydroxyphenylpropionic acid [periplasm]. beta-glucuronidase reaction product export 3-(3-hydroxyphenyl)propionate, periplasmatic, no gene assigned.
- p-hydroxyphenylpropionic acid [extracellular space] ⇌ p-hydroxyphenylpropionic acid [periplasm]. p-hydroxyphenylpropionic acid diffusion extracellular to periplasm, no gene assigned.
- Phenacetin Glucuronide [extracellular space] ⇌ Phenacetin Glucuronide [periplasm]. Phenacetin Glucuronide diffusion extracellular to periplasm, no gene assigned.
- H+ [periplasm] + Phenacetin Glucuronide [periplasm] → H+ [cytosol] + Phenacetin Glucuronide [cytosol]. Glucuronate transport in via proton symport Phenacetin Glucuronide, periplasmatic, no gene assigned.
- ATP [cytosol] + H2O [cytosol] + phosphate [periplasm] → ADP [cytosol] + H+ [cytosol] + 2 phosphate [cytosol]. phosphate transport via ABC system, periplasmatic, no gene assigned.
- H+ [periplasm] + phosphate [periplasm] → H+ [cytosol] + phosphate [cytosol]. PIt6b irreversible, periplasmatic, no gene assigned.
- 3 Sodium [periplasm] + phosphate [periplasm] → 3 Sodium [cytosol] + phosphate [cytosol]. PIt7ir, periplasmatic, no gene assigned.
- phosphate [extracellular space] ⇌ phosphate [periplasm]. hydrogenphosphate diffusion extracellular to periplasm, no gene assigned.
- (R)-Pantothenate [extracellular space] ⇌ (R)-Pantothenate [periplasm]. (R)-Pantothenate diffusion extracellular to periplasm, no gene assigned.
- Sodium [periplasm] + (R)-Pantothenate [periplasm] → Sodium [cytosol] + (R)-Pantothenate [cytosol]. Pantothenate sodium symporter, periplasmatic, no gene assigned.
- H+ [cytosol] + Propionate [cytosol] ⇌ H+ [periplasm] + Propionate [periplasm]. Propionate transport via proton symport reversible, periplasmatic, no gene assigned.
- Propionate [extracellular space] ⇌ Propionate [periplasm]. propionate diffusion extracellular to periplasm, no gene assigned.
- Diphosphate [cytosol] → Diphosphate [periplasm]. Diphosphate exporter, periplasmatic, no gene assigned.
- Diphosphate [extracellular space] ⇌ Diphosphate [periplasm]. Diphosphate diffusion extracellular to periplasm, no gene assigned.
- Phenylpropanoate [extracellular space] ⇌ Phenylpropanoate [periplasm]. Phenylpropanoate diffusion extracellular to periplasm, no gene assigned.
- H+ [periplasm] + Phenylpropanoate [periplasm] ⇌ H+ [cytosol] + Phenylpropanoate [cytosol]. 3-phenylpropionate transport via proton symport, reversible, periplasmatic, no gene assigned.
- Probenecid Acyl Beta-D-Glucuronide [extracellular space] ⇌ Probenecid Acyl Beta-D-Glucuronide [periplasm]. Probenecid Acyl Beta-D-Glucuronide diffusion extracellular to periplasm, no gene assigned.
- H+ [periplasm] + Probenecid Acyl Beta-D-Glucuronide [periplasm] → H+ [cytosol] + Probenecid Acyl Beta-D-Glucuronide [cytosol]. Glucuronate transport in via proton symport Probenecid Acyl Beta-D-Glucuronide, periplasmatic, no gene assigned.
- Probenecid [cytosol] → Probenecid [periplasm]. beta-glucuronidase reaction product export Probenecid, periplasmatic, no gene assigned.
- Probenecid [extracellular space] ⇌ Probenecid [periplasm]. Probenecid diffusion extracellular to periplasm, no gene assigned.
- Prontosil Glucuronide [extracellular space] ⇌ Prontosil Glucuronide [periplasm]. Prontosil Glucuronide diffusion extracellular to periplasm, no gene assigned.
- H+ [periplasm] + Prontosil Glucuronide [periplasm] → H+ [cytosol] + Prontosil Glucuronide [cytosol]. Glucuronate transport in via proton symport Prontosil Glucuronide, periplasmatic, no gene assigned.
- Prontosil [cytosol] → Prontosil [periplasm]. beta-glucuronidase reaction product export Prontosil, periplasmatic, no gene assigned.
- Prontosil [extracellular space] ⇌ Prontosil [periplasm]. Prontosil diffusion extracellular to periplasm, no gene assigned.
- Propranolol Glucuronide [extracellular space] ⇌ Propranolol Glucuronide [periplasm]. Propranolol Glucuronide diffusion extracellular to periplasm, no gene assigned.
- H+ [periplasm] + Propranolol Glucuronide [periplasm] → H+ [cytosol] + Propranolol Glucuronide [cytosol]. Glucuronate transport in via proton symport Propranolol Glucuronide, periplasmatic, no gene assigned.
- Propranolol [cytosol] → Propranolol [periplasm]. beta-glucuronidase reaction product export Propranolol, periplasmatic, no gene assigned.
- Propranolol [extracellular space] ⇌ Propranolol [periplasm]. Propranolol diffusion extracellular to periplasm, no gene assigned.
- L-proline [extracellular space] ⇌ L-proline [periplasm]. L-proline diffusion extracellular to periplasm, no gene assigned.
- L-proline [periplasm] ⇌ L-proline [cytosol]. Transport of Proline via Pat4, periplasmatic, no gene assigned.
- ATP [cytosol] + H2O [cytosol] + L-proline [periplasm] → ADP [cytosol] + H+ [cytosol] + phosphate [cytosol] + L-proline [cytosol]. L-proline transport via ABC system, periplasmatic, no gene assigned.
- H+ [periplasm] + L-proline [periplasm] → H+ [cytosol] + L-proline [cytosol]. L proline transport in via proton symport, periplasmatic, no gene assigned.
- Sodium [periplasm] + L-proline [periplasm] → Sodium [cytosol] + L-proline [cytosol]. Na+/Proline-L Symporter, periplasmatic, no gene assigned.
- Paroxetine Mii Glucuronide [extracellular space] ⇌ Paroxetine Mii Glucuronide [periplasm]. Paroxetine Mii Glucuronide diffusion extracellular to periplasm, no gene assigned.
- H+ [periplasm] + Paroxetine Mii Glucuronide [periplasm] → H+ [cytosol] + Paroxetine Mii Glucuronide [cytosol]. Glucuronate transport in via proton symport Paroxetine Mii Glucuronide, periplasmatic, no gene assigned.
- Paroxetine Mii [cytosol] → Paroxetine Mii [periplasm]. beta-glucuronidase reaction product export Paroxetine Mii, periplasmatic, no gene assigned.
- Paroxetine Mii [extracellular space] ⇌ Paroxetine Mii [periplasm]. Paroxetine Mii diffusion extracellular to periplasm, no gene assigned.
- Paroxetine Mi Glucuronide [extracellular space] ⇌ Paroxetine Mi Glucuronide [periplasm]. Paroxetine Mi Glucuronide diffusion extracellular to periplasm, no gene assigned.
- H+ [periplasm] + Paroxetine Mi Glucuronide [periplasm] → H+ [cytosol] + Paroxetine Mi Glucuronide [cytosol]. Glucuronate transport in via proton symport Paroxetine Mi Glucuronide, periplasmatic, no gene assigned.
- Paroxetine Mi [cytosol] → Paroxetine Mi [periplasm]. beta-glucuronidase reaction product export Paroxetine Mi, periplasmatic, no gene assigned.
- Paroxetine Mi [extracellular space] ⇌ Paroxetine Mi [periplasm]. Paroxetine Mi diffusion extracellular to periplasm, no gene assigned.
- pitavastatin-glucuronide [extracellular space] ⇌ pitavastatin-glucuronide [periplasm]. pitavastatin-glucuronide diffusion extracellular to periplasm, no gene assigned.
- H+ [periplasm] + pitavastatin-glucuronide [periplasm] → H+ [cytosol] + pitavastatin-glucuronide [cytosol]. Glucuronate transport in via proton symport pitavastatin-glucuronide, periplasmatic, no gene assigned.
- pitavastatin [cytosol] → pitavastatin [periplasm]. beta-glucuronidase reaction product export pitavastatin, periplasmatic, no gene assigned.
- pitavastatin [extracellular space] ⇌ pitavastatin [periplasm]. pitavastatin diffusion extracellular to periplasm, no gene assigned.
- pravastatin glucuronide [extracellular space] ⇌ pravastatin glucuronide [periplasm]. pravastatin glucuronide diffusion extracellular to periplasm, no gene assigned.
- H+ [periplasm] + pravastatin glucuronide [periplasm] → H+ [cytosol] + pravastatin glucuronide [cytosol]. Glucuronate transport in via proton symport pravastatin glucuronide, periplasmatic, no gene assigned.
- pravastatin [cytosol] → pravastatin [periplasm]. beta-glucuronidase reaction product export pravastatin, periplasmatic, no gene assigned.
- pravastatin [extracellular space] ⇌ pravastatin [periplasm]. pravastatin diffusion extracellular to periplasm, no gene assigned.
- Pyridoxamine [extracellular space] ⇌ Pyridoxamine [periplasm]. Pyridoxamine diffusion extracellular to periplasm, no gene assigned.
- ATP [cytosol] + H2O [cytosol] + Pyridoxamine [periplasm] → ADP [cytosol] + H+ [cytosol] + phosphate [cytosol] + Pyridoxamine [cytosol]. Pyridoxamine transport via ECF transporter, periplasmatic, no gene assigned.
- Pyridoxine [extracellular space] ⇌ Pyridoxine [periplasm]. Pyridoxine diffusion extracellular to periplasm, no gene assigned.
- ATP [cytosol] + H2O [cytosol] + Pyridoxine [periplasm] → ADP [cytosol] + H+ [cytosol] + phosphate [cytosol] + Pyridoxine [cytosol]. Pyridoxine transport via ECF transporter, periplasmatic, no gene assigned.
- Pyridoxal [extracellular space] ⇌ Pyridoxal [periplasm]. Pyridoxal diffusion extracellular to periplasm, no gene assigned.
- ATP [cytosol] + H2O [cytosol] + Pyridoxal [periplasm] → ADP [cytosol] + H+ [cytosol] + phosphate [cytosol] + Pyridoxal [cytosol]. Pyridoxal transport via ECF transporter, periplasmatic, no gene assigned.
- ATP [cytosol] + H2O [cytosol] + Ubiquinone-8 [periplasm] → ADP [cytosol] + H+ [cytosol] + phosphate [cytosol] + Ubiquinone-8 [cytosol]. Ubiquinone-8 uptake via ABC transporter, periplasmatic, no gene assigned.
- Ubiquinone-8 [extracellular space] ⇌ Ubiquinone-8 [periplasm]. Ubiquinone-8 diffusion extracellular to periplasm, no gene assigned.
- Lactam N-Glucuronide Of R406 [extracellular space] ⇌ Lactam N-Glucuronide Of R406 [periplasm]. Lactam N-Glucuronide Of R406 diffusion extracellular to periplasm, no gene assigned.
- H+ [periplasm] + Lactam N-Glucuronide Of R406 [periplasm] → H+ [cytosol] + Lactam N-Glucuronide Of R406 [cytosol]. Glucuronate transport in via proton symport Lactam N-Glucuronide Of R406, periplasmatic, no gene assigned.
- R406 [cytosol] → R406 [periplasm]. beta-glucuronidase reaction product export R406, periplasmatic, no gene assigned.
- R406 [extracellular space] ⇌ R406 [periplasm]. R406 diffusion extracellular to periplasm, no gene assigned.
- Glucuronide R529 [extracellular space] ⇌ Glucuronide R529 [periplasm]. Glucuronide R529 diffusion extracellular to periplasm, no gene assigned.
- H+ [periplasm] + Glucuronide R529 [periplasm] → H+ [cytosol] + Glucuronide R529 [cytosol]. Glucuronate transport in via proton symport Glucuronide R529, periplasmatic, no gene assigned.
- R529 [cytosol] → R529 [periplasm]. beta-glucuronidase reaction product export R529, periplasmatic, no gene assigned.
- R529 [extracellular space] ⇌ R529 [periplasm]. R529 diffusion extracellular to periplasm, no gene assigned.
- R788 (Fostamatinib) [extracellular space] ⇌ R788 (Fostamatinib) [periplasm]. R788 (Fostamatinib) diffusion extracellular to periplasm, no gene assigned.
- regorafenib-N-ß-glucuronide [extracellular space] ⇌ regorafenib-N-ß-glucuronide [periplasm]. regorafenib-N-?î?Ö-glucuronide diffusion extracellular to periplasm, no gene assigned.
- H+ [periplasm] + regorafenib-N-ß-glucuronide [periplasm] → H+ [cytosol] + regorafenib-N-ß-glucuronide [cytosol]. Glucuronate transport in via proton symport regorafenib-glucuronide, periplasmatic, no gene assigned.
- Regorafenib [cytosol] → Regorafenib [periplasm]. beta-glucuronidase reaction product export regorafenib, periplasmatic, no gene assigned.
- Regorafenib [extracellular space] ⇌ Regorafenib [periplasm]. Regorafenib diffusion extracellular to periplasm, no gene assigned.
- Repaglinide Acyl-Beta-D-Glucuronide [extracellular space] ⇌ Repaglinide Acyl-Beta-D-Glucuronide [periplasm]. Repaglinide Acyl-Beta-D-Glucuronide diffusion extracellular to periplasm, no gene assigned.
- H+ [periplasm] + Repaglinide Acyl-Beta-D-Glucuronide [periplasm] → H+ [cytosol] + Repaglinide Acyl-Beta-D-Glucuronide [cytosol]. Glucuronate transport in via proton symport Repaglinide Acyl-Beta-D-Glucuronide, periplasmatic, no gene assigned.
- Repaglinide [cytosol] → Repaglinide [periplasm]. beta-glucuronidase reaction product export Repaglinide, periplasmatic, no gene assigned.
- Repaglinide [extracellular space] ⇌ Repaglinide [periplasm]. Repaglinide diffusion extracellular to periplasm, no gene assigned.
- Riboflavin [extracellular space] ⇌ Riboflavin [periplasm]. Riboflavin diffusion extracellular to periplasm, no gene assigned.
- H+ [periplasm] + Riboflavin [periplasm] ⇌ H+ [cytosol] + Riboflavin [cytosol]. riboflavin transport in via proton symport reversible, periplasmatic, no gene assigned.
- D-ribose [extracellular space] ⇌ D-ribose [periplasm]. D-ribose diffusion extracellular to periplasm, no gene assigned.
- ATP [cytosol] + H2O [cytosol] + D-ribose [periplasm] → ADP [cytosol] + H+ [cytosol] + phosphate [cytosol] + D-ribose [cytosol]. D-ribose transport via ABC system, periplasmatic (EC 3.6.3.17), no gene assigned.
- ATP [cytosol] + H2O [cytosol] + D-ribose [cytosol] → ADP [cytosol] + H+ [cytosol] + phosphate [cytosol] + D-ribose [periplasm]. D-ribose transport out via ABC system, periplasmatic, no gene assigned.
- L-Rhamnose [extracellular space] ⇌ L-Rhamnose [periplasm]. L-Rhamnose diffusion extracellular to periplasm, no gene assigned.
- H+ [periplasm] + L-Rhamnose [periplasm] ⇌ H+ [cytosol] + L-Rhamnose [cytosol]. L-rhamnose transport via proton symport, periplasmatic, no gene assigned.
- SKF 104557 Carbamyl Glucuronide [extracellular space] ⇌ SKF 104557 Carbamyl Glucuronide [periplasm]. SKF 104557 Carbamyl Glucuronide diffusion extracellular to periplasm, no gene assigned.
- H+ [periplasm] + SKF 104557 Carbamyl Glucuronide [periplasm] → H+ [cytosol] + SKF 104557 Carbamyl Glucuronide [cytosol]. Glucuronate transport in via proton symport SKF 104557 Carbamyl Glucuronide, periplasmatic, no gene assigned.
- SKF 104557 (N-Despropyl Ropinirole) [cytosol] → SKF 104557 (N-Despropyl Ropinirole) [periplasm]. beta-glucuronidase reaction product export SKF 104557  (N-Despropyl Ropinirole), periplasmatic, no gene assigned.
- SKF 104557 (N-Despropyl Ropinirole) [extracellular space] ⇌ SKF 104557 (N-Despropyl Ropinirole) [periplasm]. SKF 104557  (N-Despropyl Ropinirole) diffusion extracellular to periplasm, no gene assigned.
- SKF 96990 Glucuronide [extracellular space] ⇌ SKF 96990 Glucuronide [periplasm]. SKF 96990 Glucuronide diffusion extracellular to periplasm, no gene assigned.
- H+ [periplasm] + SKF 96990 Glucuronide [periplasm] → H+ [cytosol] + SKF 96990 Glucuronide [cytosol]. Glucuronate transport in via proton symport SKF 96990 Glucuronide, periplasmatic, no gene assigned.
- SKF 96990 [cytosol] → SKF 96990 [periplasm]. beta-glucuronidase reaction product export SKF 96990, periplasmatic, no gene assigned.
- SKF 96990 [extracellular space] ⇌ SKF 96990 [periplasm]. SKF 96990 diffusion extracellular to periplasm, no gene assigned.
- SKF 89124 Glucuronide [extracellular space] ⇌ SKF 89124 Glucuronide [periplasm]. SKF 89124 Glucuronide diffusion extracellular to periplasm, no gene assigned.
- H+ [periplasm] + SKF 89124 Glucuronide [periplasm] → H+ [cytosol] + SKF 89124 Glucuronide [cytosol]. Glucuronate transport in via proton symport SKF 89124 Glucuronide, periplasmatic, no gene assigned.
- Hydroxy Ropinirole [cytosol] → Hydroxy Ropinirole [periplasm]. beta-glucuronidase reaction product export Hydroxy Ropinirole, periplasmatic, no gene assigned.
- Hydroxy Ropinirole [extracellular space] ⇌ Hydroxy Ropinirole [periplasm]. Hydroxy Ropinirole diffusion extracellular to periplasm, no gene assigned.
- rosuvastatin-glucuronide [extracellular space] ⇌ rosuvastatin-glucuronide [periplasm]. rosuvastatin-glucuronide diffusion extracellular to periplasm, no gene assigned.
- H+ [periplasm] + rosuvastatin-glucuronide [periplasm] → H+ [cytosol] + rosuvastatin-glucuronide [cytosol]. Glucuronate transport in via proton symport rosuvastatin-glucuronide, periplasmatic, no gene assigned.
- rosuvastatin [cytosol] → rosuvastatin [periplasm]. beta-glucuronidase reaction product export rosuvastatin, periplasmatic, no gene assigned.
- rosuvastatin [extracellular space] ⇌ rosuvastatin [periplasm]. rosuvastatin diffusion extracellular to periplasm, no gene assigned.
- R-6-Hydroxywarfarin Glucuronate [extracellular space] ⇌ R-6-Hydroxywarfarin Glucuronate [periplasm]. R-6-Hydroxywarfarin Glucuronate diffusion extracellular to periplasm, no gene assigned.
- R-6-Hydroxywarfarin Glucuronate [periplasm] + H+ [periplasm] → R-6-Hydroxywarfarin Glucuronate [cytosol] + H+ [cytosol]. Glucuronate transport in via proton symport R-6-Hydroxywarfarin Glucuronate, periplasmatic, no gene assigned.
- R-6-Hydroxywarfarin [cytosol] → R-6-Hydroxywarfarin [periplasm]. beta-glucuronidase reaction product export R-6-Hydroxywarfarin, periplasmatic, no gene assigned.
- R-6-Hydroxywarfarin [extracellular space] ⇌ R-6-Hydroxywarfarin [periplasm]. R-6-Hydroxywarfarin diffusion extracellular to periplasm, no gene assigned.
- R-7-Hydroxy Warfarin Glucuronate [extracellular space] ⇌ R-7-Hydroxy Warfarin Glucuronate [periplasm]. R-7-Hydroxy Warfarin Glucuronate diffusion extracellular to periplasm, no gene assigned.
- R-7-Hydroxy Warfarin Glucuronate [periplasm] + H+ [periplasm] → R-7-Hydroxy Warfarin Glucuronate [cytosol] + H+ [cytosol]. Glucuronate transport in via proton symport R-7-Hydroxy Warfarin Glucuronate, periplasmatic, no gene assigned.
- R-7-Hydroxywarfarin [cytosol] → R-7-Hydroxywarfarin [periplasm]. beta-glucuronidase reaction product export R-7-Hydroxywarfarin, periplasmatic, no gene assigned.
- R-7-Hydroxywarfarin [extracellular space] ⇌ R-7-Hydroxywarfarin [periplasm]. R-7-Hydroxywarfarin diffusion extracellular to periplasm, no gene assigned.
- R-8-Hydroxywarfarin Glucuronate [extracellular space] ⇌ R-8-Hydroxywarfarin Glucuronate [periplasm]. R-8-Hydroxywarfarin Glucuronate diffusion extracellular to periplasm, no gene assigned.
- R-8-Hydroxywarfarin Glucuronate [periplasm] + H+ [periplasm] → R-8-Hydroxywarfarin Glucuronate [cytosol] + H+ [cytosol]. Glucuronate transport in via proton symport R-8-Hydroxywarfarin Glucuronate, periplasmatic, no gene assigned.
- R-8-Hydroxywarfarin [cytosol] → R-8-Hydroxywarfarin [periplasm]. beta-glucuronidase reaction product export R-8-Hydroxywarfarin, periplasmatic, no gene assigned.
- R-8-Hydroxywarfarin [extracellular space] ⇌ R-8-Hydroxywarfarin [periplasm]. R-8-Hydroxywarfarin diffusion extracellular to periplasm, no gene assigned.
- Salicin [extracellular space] ⇌ Salicin [periplasm]. Salicin diffusion extracellular to periplasm, no gene assigned.
- Phosphoenolpyruvate [cytosol] + Salicin [periplasm] → Pyruvate [cytosol] + Salicin 6-phosphate [cytosol]. salicin transport via PEP:Pyr PTS, periplasmatic, no gene assigned.
- D-glucitol [extracellular space] ⇌ D-glucitol [periplasm]. D-glucitol diffusion extracellular to periplasm, no gene assigned.
- Phosphoenolpyruvate [cytosol] + D-glucitol [periplasm] → Pyruvate [cytosol] + D-Sorbitol 6-phosphate [cytosol]. D sorbitol transport via PEPPyr PTS, periplasmatic, no gene assigned.
- Sb-611855 (Intermediate Of M3) [cytosol] → Sb-611855 (Intermediate Of M3) [periplasm]. beta-glucuronidase reaction product export Sb-611855 (Intermediate Of M3), periplasmatic, no gene assigned.
- Sb-611855 (Intermediate Of M3) [extracellular space] ⇌ Sb-611855 (Intermediate Of M3) [periplasm]. Sb-611855 (Intermediate Of M3) diffusion extracellular to periplasm, no gene assigned.
- Sb_Y (Intermediate Of M4) [cytosol] → Sb_Y (Intermediate Of M4) [periplasm]. beta-glucuronidase reaction product export Sb_Y (Intermediate Of M4), periplasmatic, no gene assigned.
- Sb_Y (Intermediate Of M4) [extracellular space] ⇌ Sb_Y (Intermediate Of M4) [periplasm]. Sb_Y (Intermediate Of M4) diffusion extracellular to periplasm, no gene assigned.